One subsystem of AGORA2 Cutibacterium acnes HL059PA1, a genome-scale metabolic model of Cutibacterium acnes HL059PA1, version 2.01: 27 reactions and 33 genes.

1. 1-Pyrroline-4-hydroxy-2-carboxylate aminohydrolase (decyclizing), EC 3.5.4.22
   1-Pyrroline-4-hydroxy-2-carboxylate + H2O + H+ <=> 2,5-Dioxopentanoate + Ammonium  (cytosol)
   Genes: HMPREF9589_RS00405 or WP_002518206.1
   MetaNetX MNXR93752

2. 5-deoxyadenosine nuclosidase
   5-Deoxyadenosine + H2O => 5-deoxyribose + Adenine  (cytosol)

3. acetylglutamate kinase, EC 2.7.2.8
   N-acetyl-L-glutamate(2-) + ATP => N-acetyl-L-gamma-glutamyl phosphate(3-) + ADP  (cytosol)
   Genes: 765091.3.733_19.peg
   MetaNetX MNXR382

4. acetylornithine transaminase, EC 2.6.1.11
   N(2)-acetyl-L-ornithine + 2-Oxoglutarate <=> 2-acetamido-5-oxopentanoate + L-glutamate  (cytosol)
   Genes: 765091.3.732_7.peg
   MetaNetX MNXR30610

5. glutamate 5-kinase, EC 2.7.2.11
   ATP + L-glutamate => ADP + L-Glutamate 5-phosphate  (cytosol)
   Genes: 765091.3.1269.peg
   MetaNetX MNXR32778

6. Glutamate-5-semialdehyde dehydrogenase, reversible, EC 1.2.1.41
   L-Glutamate 5-phosphate + H+ + NADPH <=> L-Glutamate 5-semialdehyde + NADP+ + phosphate  (cytosol)
   Genes: 765091.3.1268.peg
   MetaNetX MNXR2454

7. L-Ornithine:2-oxo-acid aminotransferase
   2-Oxocarboxylate + Ornithine <=> L-Glutamate 5-semialdehyde + H+ + L-2-Amino acid  (cytosol)
   Genes: WP_002518122.1

8. L-ornithine:2-oxoglutarate aminotransferase
   2-Oxoglutarate + Ornithine <=> 3,4-Dihydro-2H-Pyrrole-2-carboxylate + L-glutamate + H2O + H+  (cytosol)
   Genes: WP_002518122.1

9. Adenosylmethionine Decarboxylase, EC 4.1.1.50
   S-Adenosyl-L-methionine + H+ => S-Adenosylmethioninamine + CO2  (cytosol)
   Rhea 15984; KEGG R00178; MetaNetX MNXR95455

10. allophanate hydrolase, EC 3.5.1.54
   Allophanate + H2O + 3 H+ => 2 CO2 + 2 Ammonium  (cytosol)
   Genes: (WP_002513006.1 or WP_002524674.1) or (HMPREF9589_RS02940 and HMPREF9589_RS02935)
   MetaNetX MNXR81667

11. L-Arginine:glycine amidinotransferase
   4-Aminobutanoate + L-arginine <=> 4-Guanidinobutanoate + Ornithine  (cytosol)
   Genes: WP_002520051.1 or HMPREF9589_RS02180

12. ornithine cyclodeaminase, EC 4.3.1.12
   Ornithine => Ammonium + L-proline  (cytosol)
   Genes: 765091.3.802.peg
   MetaNetX MNXR83536

13. L-ProlineNADP+ 5-oxidoreductase, EC 1.5.1.2
   NADP+ + L-proline <=> 1-Pyrroline-5-carboxylate + 2 H+ + NADPH  (cytosol)
   Genes: WP_002517422.1 or HMPREF9589_RS02785
   MetaNetX MNXR7299

14. L-ProlineNAD+ 5-Oxidoreductase, EC 1.5.1.2, 1.5.99.8
   NAD+ + L-proline => 1-Pyrroline-5-carboxylate + 2 H+ + NADH  (cytosol)
   Genes: HMPREF9589_RS02785 or WP_002517422.1
   Rhea 14108; KEGG R01248; MetaNetX MNXR102303

15. Proline Dehydrogenase, EC 1.5.-.-, 1.5.99.8
   FAD + L-proline => 1-Pyrroline-5-carboxylate + FADH2 + H+  (cytosol)
   Genes: HMPREF9589_RS02800 or HMPREF9589_RS00960
   KEGG R10507; MetaNetX MNXR103187

16. ornithine transaminase, EC 2.6.1.13
   2-Oxoglutarate + Ornithine => L-Glutamate 5-semialdehyde + L-glutamate  (cytosol)
   Genes: WP_002518122.1
   MetaNetX MNXR32050

17. Arginine deiminase, EC 3.5.3.6
   L-arginine + H2O => L-citrulline + Ammonium  (cytosol)
   Genes: (HMPREF9589_RS01130 or WP_002515158.1) or (WP_002515158.1 or HMPREF9589_RS01130)
   MetaNetX MNXR81722

18. Carbamate kinase, EC 2.7.2.2
   ATP + CO2 + Ammonium <=> ADP + Carbamoyl phosphate + 2 H+  (cytosol)
   Genes: HMPREF9589_RS01120 or WP_002515151.1
   MetaNetX MNXR81878

19. N-acetylornithine carbamoyltransferase, EC 2.1.3.9
   N(2)-acetyl-L-ornithine + Carbamoyl phosphate => N-Acetyl-L-citrulline + phosphate  (cytosol)
   Genes: WP_002517325.1 or HMPREF9589_RS04460
   MetaNetX MNXR8742

20. Creatinine iminohydrolase
   creatinine + H2O + H+ <=> N-Methylhydantoin + Ammonium  (cytosol)
   Genes: HMPREF9589_RS00395

21. L-Erythro-4-Hydroxyglutamate:2-Oxoglutarate Aminotransferase, EC 2.6.1.1
   2-Oxoglutarate + erythro-4-hydroxy-L-glutamate(1-) => 4-hydroxy-2-oxoglutarate(2-) + L-glutamate  (cytosol)
   Genes: HMPREF9589_RS12305 or HMPREF9589_RS05370
   MetaNetX MNXR33771

22. 2-dehydro-3-deoxy-phosphogluconate aldolase, EC 4.1.2.14
   4-hydroxy-2-oxoglutarate(2-) <=> glyoxylate + Pyruvate  (cytosol)
   Genes: ((HMPREF9589_RS02540 or HMPREF9589_RS10555) and (HMPREF9589_RS02540 or HMPREF9589_RS10555)) or (HMPREF9589_RS02540 or HMPREF9589_RS10555)
   MetaNetX MNXR1487

23. gamma-glutamyl-gamma aminobutyric acid dehydrogenase, EC 1.2.1.-
   gamma-glutamyl-gamma-butyraldehyde + H2O + NADP+ <=> gamma-glutamyl-gamma aminobutyric acid + 2 H+ + NADPH  (cytosol)
   Genes: WP_002517116.1 or HMPREF9589_RS02790
   MetaNetX MNXR2598

24. Gamma-glutamyl-gamma aminobutyric acid dehydrogenase, NAD, EC 1.2.1.-
   gamma-glutamyl-gamma-butyraldehyde + H2O + NAD+ <=> gamma-glutamyl-gamma aminobutyric acid + 2 H+ + NADH  (cytosol)
   Genes: HMPREF9589_RS02790 or WP_002517116.1
   MetaNetX MNXR85589

25. methylthioadenosine nucleosidase, EC 3.2.2.16
   5-Methylthioadenosine + H2O => 5-Methylthio-D-ribose + Adenine  (cytosol)
   Genes: (HMPREF9589_RS06450 or WP_002518978.1) and HMPREF9589_RS06450
   MetaNetX MNXR3638

26. Proline dehydrogenase (trans-4-Hydroxy-L-proline), EC 1.5.99.8
   trans-4-hydroxy-L-proline + FAD <=> L-1-Pyrroline-3-hydroxy-5-carboxylate + FADH2 + H+  (cytosol)
   Genes: HMPREF9589_RS02800 or HMPREF9589_RS00960
   MetaNetX MNXR85051

27. Succinylarginine dihydrolase, EC 2.6.1.69
   2 H2O + 2 H+ + N2-Succinyl-L-arginine => CO2 + 2 Ammonium + N2-Succinyl-L-ornithine  (cytosol)
   Genes: WP_002515158.1 or HMPREF9589_RS01130
   MetaNetX MNXR84149

Genes: HMPREF9589_RS00405, WP_002518206.1, 765091.3.733_19.peg, WP_002517325.1, HMPREF9589_RS04460, 765091.3.732_7.peg, WP_002513006.1, WP_002524674.1, HMPREF9589_RS02940, HMPREF9589_RS02935, WP_002520051.1, HMPREF9589_RS02180, HMPREF9589_RS01130, WP_002515158.1, HMPREF9589_RS01120, WP_002515151.1, HMPREF9589_RS00395, HMPREF9589_RS02540, HMPREF9589_RS10555, HMPREF9589_RS12305, HMPREF9589_RS05370, 765091.3.1268.peg, WP_002517116.1, HMPREF9589_RS02790, 765091.3.1269.peg, HMPREF9589_RS06450, WP_002518978.1, WP_002518122.1, 765091.3.802.peg, WP_002517422.1, HMPREF9589_RS02785, HMPREF9589_RS02800, HMPREF9589_RS00960

Subsystem: Arginine and proline metabolism